One subsystem of 1747.94 (emmamglass/PATHGENN), a genome-scale metabolic model of Cutibacterium acnes: 10 reactions and 12 genes.
The model file names no subsystems; reactions are grouped by the subsystem or pathway that their identifiers have in BiGG, VMH, KEGG or MetaCyc, so a group may be only a fragment of its pathway.
Identifiers like tdf:H9L22_12865 are KEGG genes, often of other species, which seem to stand in for this genome's matching genes.

1. 5-amino-6-(5-phosphoribitylamino)uracil phosphatase, EC 3.1.3.-, 3.1.3.104
   5-Amino-6--5-phosphoribitylaminouracil + H2O -> 4--1-D-Ribitylamino-5-aminouracil + Phosphate  (cytosol)
   Genes: tdf:H9L22_12865 or jeh:EJN90_01510 or tes:BW730_15985 or blut:EW640_12770 or lrn:CMV25_05740

2. 5-amino-6-(D-ribitylamino)uracil butanedionetransferase, EC 2.5.1.78
   4--1-D-Ribitylamino-5-aminouracil + 3-4-dihydroxy-2-butanone4-phosphate -> 2 H2O + Phosphate + H+ + 6-7-Dimethyl-8--1-D-ribityllumazine  (cytosol)
   Genes: pad:TIIST44_01565

3. 6,7-Dimethyl-8-(1-D-ribityl)lumazine:6,7-dimethyl-8-(1-D-ribityl), EC 2.5.1.9
   2 6-7-Dimethyl-8--1-D-ribityllumazine + H+ -> Riboflavin + 4--1-D-Ribitylamino-5-aminouracil  (cytosol)
   Genes: pad:TIIST44_01575

4. ATP:riboflavin 5'-phosphotransferase, EC 2.7.1.26
   ATP + Riboflavin <-> ADP + FMN  (cytosol)
   Genes: sbr:SY1_23010 or pad:TIIST44_00355 or pad:TIIST44_04945

5. Fmn Hydrolase, EC 3.1.3.-, 3.1.3.102, 3.1.3.2
   FMN + H2O -> Riboflavin + Phosphate + H+  (cytosol)
   Genes: jeh:EJN90_01510 or lrn:CMV25_05740 or pad:TIIST44_04945

6. ATP:FMN adenylyltransferase, EC 2.7.7.2
   ATP + FMN -> PPi + FAD  (cytosol)
   Genes: sbr:SY1_23010 or pad:TIIST44_00355

7. 3,4-Dihydroxy-2-butanone 4-phosphate synthase, EC 4.1.99.12
   D-Ribulose5-phosphate -> 3-4-dihydroxy-2-butanone4-phosphate + Formate + H+  (cytosol)
   Genes: pad:TIIST44_01570

8. GTP 7,8-8,9-dihydrolase (diphosphate-forming), EC 3.5.4.25
   3 H2O + GTP -> 2,5-Diamino-6-(5'-phosphoribosylamino)-4-pyrimidineone + PPi + Formate + 3 H+  (cytosol)
   Genes: pad:TIIST44_01570

9. 2,5-Diamino-6-hydroxy-4-(5-phosphoribosylamino)-pyrimidine 2-aminohydrolase, EC 3.5.4.26
   H2O + H+ + 2,5-Diamino-6-(5'-phosphoribosylamino)-4-pyrimidineone -> 5-Amino-6--5-phosphoribosylaminouracil + NH3  (cytosol)
   Genes: pad:TIIST44_01580

10. 5-Amino-6-(5-Phosphoribitylamino)Uracil:Nadp+ 1'-Oxidoreductase, EC 1.1.1.193
   NADP + 5-Amino-6--5-phosphoribitylaminouracil <-> NADPH + H+ + 5-Amino-6--5-phosphoribosylaminouracil  (cytosol)
   Genes: pad:TIIST44_01580

Subsystem: Riboflavin metabolism